One subsystem of EMBL GEMs Nigerium massiliense SIT5, a genome-scale metabolic model of Nigerium massiliense SIT5: 6 reactions and 8 genes.
The model file names no subsystems; reactions are grouped by the subsystem or pathway that their identifiers have in BiGG, VMH, KEGG or MetaCyc, so a group may be only a fragment of its pathway.

- Formaldehyde + H2O + NAD+ → Formate + 2 H+ + NADH in the cytosol. Aldehyde dehydrogenase  formaldehyde  NAD (EC 1.2.1.46), encoded by WP_040160349.1 or WP_052462800.1.
- Mycothiol (reduced) + Bimane → 2 H+ + Bimane conjugated mycothiol (mtb) in the cytosol. BMNMSHS, no gene assigned.
- ATP + L-Cysteine + 1D-myo-inositol 2-deoxy-D-glucopyranoside → AMP + 2 H+ + Diphosphate + Cys-1D-myo-inositol 2-deoxy-D-glucopyranoside in the cytosol. Cys-1D-myo-inositol 2-deoxy-D-glucopyranoside synthase, encoded by WP_040157383.1.
- 2 H+ [cytosol] + Menaquinol 8 [cytosol] + 0.5 O2 [cytosol] → H2O [cytosol] + Menaquinone 8 [cytosol] + 2 H+ [extracellular space]. CYTBD2, encoded by WP_040162357.1 and WP_052462695.1 and WP_052462696.1 and WP_082034700.1.
- NADP+ + 2 Mycothiol (reduced) ⇌ H+ + NADPH + Mycothiol (oxidized - dimer) in the cytosol. MYCTR, encoded by WP_040158637.1.
- Oxidized glutathione + 2 Mycothiol (reduced) ⇌ 2 Reduced glutathione + Mycothiol (oxidized - dimer) in the cytosol. MYCTR2, encoded by WP_040158637.1.

Subsystem: Redox Metabolism